Organism: Caenorhabditis elegans
Category: Metabolic

Reactions and transport:
1. NADH + Dihydroxyacetone phosphate + Hydrogen Ion => NAD + Glycerol 3-phosphate; enzyme: Glycerol-3-phosphate dehydrogenase [NAD(+)], cytoplasmic (gpdh-2)
2. Oleoyl-CoA + Glycerol 3-phosphate => Coenzyme A + LPA(18:1(9Z)/0:0); enzyme: Probable glycerol-3-phosphate acyltransferase, mitochondrial (acl-6)
3. Transport: LPA(18:1(9Z)/0:0) [Mitochondrial Outer Membrane] => LPA(18:1(9Z)/0:0) [Endoplasmic Reticulum Membrane]
4. LPA(18:1(9Z)/0:0) + gamma-Linolenoyl-CoA => Coenzyme A + PA(18:1(9Z)/18:3(6Z,9Z,12Z)); enzyme: Putative 1-acyl-sn-glycerol-3-phosphate acyltransferase acl-1 (acl-1)
5. Water + PA(18:1(9Z)/18:3(6Z,9Z,12Z)) => DG(18:1(9Z)/18:3(6Z,9Z,12Z)/0:0) + Phosphate; enzyme: LiPIN (Mammalian lipodystrophy associated) homolog (lpin-1)
6. Eicosapentaenoyl-CoA + DG(18:1(9Z)/18:3(6Z,9Z,12Z)/0:0) => Coenzyme A + TG(18:1(9Z)/18:3(6Z,9Z,12Z)/20:5(5Z,8Z,11Z,14Z,17Z)); enzyme: O-acyltransferase (mboa-2)

Linked pathways:
Glycolysis via Dihydroxyacetone phosphate

Proteins:
Probable glycerol-3-phosphate dehydrogenase 2 (gpdh-2, P34517); O-acyltransferase (mboa-2, Q9NCE1); LiPIN (Mammalian lipodystrophy associated) homolog (lpin-1, Q9XXT5); Putative 1-acyl-sn-glycerol-3-phosphate acyltransferase acl-1 (acl-1, Q93841); Probable glycerol-3-phosphate acyltransferase, mitochondrial (acl-6, Q22949)

Metabolites:
Coenzyme A; DG(18:1(9Z)/18:3(6Z,9Z,12Z)/0:0); Dihydroxyacetone phosphate; Eicosapentaenoyl-CoA; Glycerol 3-phosphate; Hydrogen Ion; LPA(18:1(9Z)/0:0); NAD; NADH; Oleoyl-CoA; PA(18:1(9Z)/18:3(6Z,9Z,12Z)); Phosphate; TG(18:1(9Z)/18:3(6Z,9Z,12Z)/20:5(5Z,8Z,11Z,14Z,17Z)); Water; gamma-Linolenoyl-CoA

Description:
A triglyceride (TG, triacylglycerol, TAG, or triacylglyceride) is an ester derived from glycerol and three fatty acids. Triglycerides are the main constituents of body fat in humans and other animals, as well as vegetable fat (Wikipedia). De novo biosynthesis of triglycerides is also known as the phosphatidic acid pathway. All membrane-localized enzymes are coloured dark green in the image. First, dihydroxyacetone phosphate (or glycerone phosphate) from glycolysis is used by the cytoplasmic enzyme glycerol-3-phosphate dehydrogenase [NAD(+)] to synthesize sn-glycerol 3-phosphate. Second, the mitochondrial outer membrane enzyme glycerol-3-phosphate acyltransferase esterifies an acyl-group to the sn-1 position of sn-glycerol 3-phosphate to form 1-acyl-sn-glycerol 3-phosphate (lysophosphatidic acid or LPA). The next three steps are localized to the endoplasmic reticulum membrane. The enzyme 1-acyl-sn-glycerol-3-phosphate acyltransferase converts LPA into phosphatidic acid (1,2-diacyl-sn-glycerol 3-phosphate) by esterifying an acyl-group to the sn-2 position of the glycerol backbone. Next, phosphatidate phosphatase catalyzes the conversion of phosphatidic acid into diacylglycerol. Last, the enzyme diacylglycerol O-acyltransferase synthesizes triacylglycerol from diacylglycerol and a fatty acyl-CoA.

Pathway: De Novo Triacylglycerol Biosynthesis TG(18:1(9Z)/18:3(6Z,9Z,12Z)/20:5(5Z,8Z,11Z,14Z,17Z)) (SMP0086155, PW087174)